Reactions with no subsystem in an organism or community that the file does not name (part 478 of 494)
Subsystem of ME_matrix_GlcAer_WT (opencobra/cobratoolbox), a genome-scale metabolic model of an organism or community that the file does not name. It holds 61636 reactions.

- 14 RF1_mono + 14 RF3_mono.GDP + 14 Rrf_mono + rib_70_elo2_b3831_14_cplx <-> tl_term_b3831_14_rib_cplx. tl_term_b3831_14_rib1, no gene assigned.
- 14 GTP C10H12N5O14P3 + 28 H2O + tl_term_b3831_14_rib_cplx -> 14 EF-G.GDP + 14 EF-Tu.GDP + 14 RF1_mono_inact + 14 RF3_mono.GDP_inact + 14 Rrf_mono_inact + 14 b3831 [aa] + b3831_mRNA_2 + 14 GDP C10H12N5O11P2 + 42 H+ + 14 leu1_tRNA + 42 Phosphate + 14 rib_70. tl_term_b3831_14_rib2, no gene assigned.
- b3831_mRNA_2 -> b3831_mRNA_1 + b3831_min_slack + b3831_max_slack. b3831_CONV2, no gene assigned.
- 14 RF2_mono + 14 RF3_mono.GDP + 14 Rrf_mono + rib_70_elo2_b3831_14_cplx <-> tl_term_b3831_14_rib_cplx2. tl_term_b3831_14_rib_RF2_1, no gene assigned.
- 14 GTP C10H12N5O14P3 + 28 H2O + tl_term_b3831_14_rib_cplx2 -> 14 EF-G.GDP + 14 EF-Tu.GDP + 14 RF2_mono_inact + 14 RF3_mono.GDP_inact + 14 Rrf_mono_inact + 14 b3831 [aa] + b3831_mRNA_2 + 14 GDP C10H12N5O11P2 + 42 H+ + 14 leu1_tRNA + 42 Phosphate + 14 rib_70. tl_term_b3831_14_rib_RF2_2, no gene assigned.
- RF1_mono + RF3_mono.GDP + Rrf_mono + rib_70_elo2_b3831_1_cplx <-> tl_term_b3831_1_rib_cplx. tl_term_b3831_1_rib1, no gene assigned.
- GTP C10H12N5O14P3 + 2 H2O + tl_term_b3831_1_rib_cplx -> EF-G.GDP + EF-Tu.GDP + RF1_mono_inact + RF3_mono.GDP_inact + Rrf_mono_inact + b3831 [aa] + b3831_mRNA_2 + GDP C10H12N5O11P2 + 3 H+ + leu1_tRNA + 3 Phosphate + rib_70. tl_term_b3831_1_rib2, no gene assigned.
- RF2_mono + RF3_mono.GDP + Rrf_mono + rib_70_elo2_b3831_1_cplx <-> tl_term_b3831_1_rib_cplx2. tl_term_b3831_1_rib_RF2_1, no gene assigned.
- GTP C10H12N5O14P3 + 2 H2O + tl_term_b3831_1_rib_cplx2 -> EF-G.GDP + EF-Tu.GDP + RF2_mono_inact + RF3_mono.GDP_inact + Rrf_mono_inact + b3831 [aa] + b3831_mRNA_2 + GDP C10H12N5O11P2 + 3 H+ + leu1_tRNA + 3 Phosphate + rib_70. tl_term_b3831_1_rib_RF2_2, no gene assigned.
- 7 RF1_mono + 7 RF3_mono.GDP + 7 Rrf_mono + rib_70_elo2_b3831_7_cplx <-> tl_term_b3831_7_rib_cplx. tl_term_b3831_7_rib1, no gene assigned.
- 7 GTP C10H12N5O14P3 + 14 H2O + tl_term_b3831_7_rib_cplx -> 7 EF-G.GDP + 7 EF-Tu.GDP + 7 RF1_mono_inact + 7 RF3_mono.GDP_inact + 7 Rrf_mono_inact + 7 b3831 [aa] + b3831_mRNA_2 + 7 GDP C10H12N5O11P2 + 21 H+ + 7 leu1_tRNA + 21 Phosphate + 7 rib_70. tl_term_b3831_7_rib2, no gene assigned.
- 7 RF2_mono + 7 RF3_mono.GDP + 7 Rrf_mono + rib_70_elo2_b3831_7_cplx <-> tl_term_b3831_7_rib_cplx2. tl_term_b3831_7_rib_RF2_1, no gene assigned.
- 7 GTP C10H12N5O14P3 + 14 H2O + tl_term_b3831_7_rib_cplx2 -> 7 EF-G.GDP + 7 EF-Tu.GDP + 7 RF2_mono_inact + 7 RF3_mono.GDP_inact + 7 Rrf_mono_inact + 7 b3831 [aa] + b3831_mRNA_2 + 7 GDP C10H12N5O11P2 + 21 H+ + 7 leu1_tRNA + 21 Phosphate + 7 rib_70. tl_term_b3831_7_rib_RF2_2, no gene assigned.
- 14 RF1_mono + 14 RF3_mono.GDP + 14 Rrf_mono + rib_70_elo2_b3833_14_cplx <-> tl_term_b3833_14_rib_cplx. tl_term_b3833_14_rib1, no gene assigned.
- 14 GTP C10H12N5O14P3 + 28 H2O + tl_term_b3833_14_rib_cplx -> 14 EF-G.GDP + 14 EF-Tu.GDP + 14 RF1_mono_inact + 14 RF3_mono.GDP_inact + 14 Rrf_mono_inact + 14 b3833 [aa] + b3833_mRNA_2 + 14 GDP C10H12N5O11P2 + 42 H+ + 14 phe1_tRNA + 42 Phosphate + 14 rib_70. tl_term_b3833_14_rib2, no gene assigned.
- b3833_mRNA_2 -> b3833_mRNA_1 + b3833_min_slack + b3833_max_slack. b3833_CONV2, no gene assigned.
- RF1_mono + RF3_mono.GDP + Rrf_mono + rib_70_elo2_b3833_1_cplx <-> tl_term_b3833_1_rib_cplx. tl_term_b3833_1_rib1, no gene assigned.
- GTP C10H12N5O14P3 + 2 H2O + tl_term_b3833_1_rib_cplx -> EF-G.GDP + EF-Tu.GDP + RF1_mono_inact + RF3_mono.GDP_inact + Rrf_mono_inact + b3833 [aa] + b3833_mRNA_2 + GDP C10H12N5O11P2 + 3 H+ + phe1_tRNA + 3 Phosphate + rib_70. tl_term_b3833_1_rib2, no gene assigned.
- 7 RF1_mono + 7 RF3_mono.GDP + 7 Rrf_mono + rib_70_elo2_b3833_7_cplx <-> tl_term_b3833_7_rib_cplx. tl_term_b3833_7_rib1, no gene assigned.
- 7 GTP C10H12N5O14P3 + 14 H2O + tl_term_b3833_7_rib_cplx -> 7 EF-G.GDP + 7 EF-Tu.GDP + 7 RF1_mono_inact + 7 RF3_mono.GDP_inact + 7 Rrf_mono_inact + 7 b3833 [aa] + b3833_mRNA_2 + 7 GDP C10H12N5O11P2 + 21 H+ + 7 phe1_tRNA + 21 Phosphate + 7 rib_70. tl_term_b3833_7_rib2, no gene assigned.
- 11 RF1_mono + 11 RF3_mono.GDP + 11 Rrf_mono + rib_70_elo2_b3834_11_cplx <-> tl_term_b3834_11_rib_cplx. tl_term_b3834_11_rib1, no gene assigned.
- 11 GTP C10H12N5O14P3 + 22 H2O + tl_term_b3834_11_rib_cplx -> 11 EF-G.GDP + 11 EF-Tu.GDP + 11 RF1_mono_inact + 11 RF3_mono.GDP_inact + 11 Rrf_mono_inact + 11 b3834 [aa] + b3834_mRNA_2 + 11 GDP C10H12N5O11P2 + 33 H+ + 11 lys1_tRNA + 33 Phosphate + 11 rib_70. tl_term_b3834_11_rib2, no gene assigned.
- b3834_mRNA_2 -> b3834_mRNA_1 + b3834_min_slack + b3834_max_slack. b3834_CONV2, no gene assigned.
- RF1_mono + RF3_mono.GDP + Rrf_mono + rib_70_elo2_b3834_1_cplx <-> tl_term_b3834_1_rib_cplx. tl_term_b3834_1_rib1, no gene assigned.
- GTP C10H12N5O14P3 + 2 H2O + tl_term_b3834_1_rib_cplx -> EF-G.GDP + EF-Tu.GDP + RF1_mono_inact + RF3_mono.GDP_inact + Rrf_mono_inact + b3834 [aa] + b3834_mRNA_2 + GDP C10H12N5O11P2 + 3 H+ + lys1_tRNA + 3 Phosphate + rib_70. tl_term_b3834_1_rib2, no gene assigned.
- 5 RF1_mono + 5 RF3_mono.GDP + 5 Rrf_mono + rib_70_elo2_b3834_5_cplx <-> tl_term_b3834_5_rib_cplx. tl_term_b3834_5_rib1, no gene assigned.
- 5 GTP C10H12N5O14P3 + 10 H2O + tl_term_b3834_5_rib_cplx -> 5 EF-G.GDP + 5 EF-Tu.GDP + 5 RF1_mono_inact + 5 RF3_mono.GDP_inact + 5 Rrf_mono_inact + 5 b3834 [aa] + b3834_mRNA_2 + 5 GDP C10H12N5O11P2 + 15 H+ + 5 lys1_tRNA + 15 Phosphate + 5 rib_70. tl_term_b3834_5_rib2, no gene assigned.
- 16 RF1_mono + 16 RF3_mono.GDP + 16 Rrf_mono + rib_70_elo2_b3835_16_cplx <-> tl_term_b3835_16_rib_cplx. tl_term_b3835_16_rib1, no gene assigned.
- 16 GTP C10H12N5O14P3 + 32 H2O + tl_term_b3835_16_rib_cplx -> 16 EF-G.GDP + 16 EF-Tu.GDP + 16 RF1_mono_inact + 16 RF3_mono.GDP_inact + 16 Rrf_mono_inact + 16 arg1_tRNA + 16 b3835 [aa] + b3835_mRNA_2 + 16 GDP C10H12N5O11P2 + 48 H+ + 48 Phosphate + 16 rib_70. tl_term_b3835_16_rib2, no gene assigned.
- b3835_mRNA_2 -> b3835_mRNA_1 + b3835_min_slack + b3835_max_slack. b3835_CONV2, no gene assigned.
- RF1_mono + RF3_mono.GDP + Rrf_mono + rib_70_elo2_b3835_1_cplx <-> tl_term_b3835_1_rib_cplx. tl_term_b3835_1_rib1, no gene assigned.
- GTP C10H12N5O14P3 + 2 H2O + tl_term_b3835_1_rib_cplx -> EF-G.GDP + EF-Tu.GDP + RF1_mono_inact + RF3_mono.GDP_inact + Rrf_mono_inact + arg1_tRNA + b3835 [aa] + b3835_mRNA_2 + GDP C10H12N5O11P2 + 3 H+ + 3 Phosphate + rib_70. tl_term_b3835_1_rib2, no gene assigned.
- 32 RF1_mono + 32 RF3_mono.GDP + 32 Rrf_mono + rib_70_elo2_b3835_32_cplx <-> tl_term_b3835_32_rib_cplx. tl_term_b3835_32_rib1, no gene assigned.
- 32 GTP C10H12N5O14P3 + 64 H2O + tl_term_b3835_32_rib_cplx -> 32 EF-G.GDP + 32 EF-Tu.GDP + 32 RF1_mono_inact + 32 RF3_mono.GDP_inact + 32 Rrf_mono_inact + 32 arg1_tRNA + 32 b3835 [aa] + b3835_mRNA_2 + 32 GDP C10H12N5O11P2 + 96 H+ + 96 Phosphate + 32 rib_70. tl_term_b3835_32_rib2, no gene assigned.
- 14 RF1_mono + 14 RF3_mono.GDP + 14 Rrf_mono + rib_70_elo2_b3843_14_cplx <-> tl_term_b3843_14_rib_cplx. tl_term_b3843_14_rib1, no gene assigned.
- 14 GTP C10H12N5O14P3 + 28 H2O + tl_term_b3843_14_rib_cplx -> 14 EF-G.GDP + 14 EF-Tu.GDP + 14 RF1_mono_inact + 14 RF3_mono.GDP_inact + 14 Rrf_mono_inact + 14 ala2_tRNA + 14 b3843 [aa] + b3843_mRNA_2 + 14 GDP C10H12N5O11P2 + 42 H+ + 42 Phosphate + 14 rib_70. tl_term_b3843_14_rib2, no gene assigned.
- b3843_mRNA_2 -> b3843_mRNA_1 + b3843_min_slack + b3843_max_slack. b3843_CONV2, no gene assigned.
- RF1_mono + RF3_mono.GDP + Rrf_mono + rib_70_elo2_b3843_1_cplx <-> tl_term_b3843_1_rib_cplx. tl_term_b3843_1_rib1, no gene assigned.
- GTP C10H12N5O14P3 + 2 H2O + tl_term_b3843_1_rib_cplx -> EF-G.GDP + EF-Tu.GDP + RF1_mono_inact + RF3_mono.GDP_inact + Rrf_mono_inact + ala2_tRNA + b3843 [aa] + b3843_mRNA_2 + GDP C10H12N5O11P2 + 3 H+ + 3 Phosphate + rib_70. tl_term_b3843_1_rib2, no gene assigned.
- 29 RF1_mono + 29 RF3_mono.GDP + 29 Rrf_mono + rib_70_elo2_b3843_29_cplx <-> tl_term_b3843_29_rib_cplx. tl_term_b3843_29_rib1, no gene assigned.
- 29 GTP C10H12N5O14P3 + 58 H2O + tl_term_b3843_29_rib_cplx -> 29 EF-G.GDP + 29 EF-Tu.GDP + 29 RF1_mono_inact + 29 RF3_mono.GDP_inact + 29 Rrf_mono_inact + 29 ala2_tRNA + 29 b3843 [aa] + b3843_mRNA_2 + 29 GDP C10H12N5O11P2 + 87 H+ + 87 Phosphate + 29 rib_70. tl_term_b3843_29_rib2, no gene assigned.
- 13 RF1_mono + 13 RF3_mono.GDP + 13 Rrf_mono + rib_70_elo2_b3844_13_cplx <-> tl_term_b3844_13_rib_cplx. tl_term_b3844_13_rib1, no gene assigned.
- 13 GTP C10H12N5O14P3 + 26 H2O + tl_term_b3844_13_rib_cplx -> 13 EF-G.GDP + 13 EF-Tu.GDP + 13 RF1_mono_inact + 13 RF3_mono.GDP_inact + 13 Rrf_mono_inact + 13 b3844 [aa] + b3844_mRNA_2 + 13 GDP C10H12N5O11P2 + 39 H+ + 13 ile1_tRNA + 39 Phosphate + 13 rib_70. tl_term_b3844_13_rib2, no gene assigned.
- b3844_mRNA_2 -> b3844_mRNA_1 + b3844_min_slack + b3844_max_slack. b3844_CONV2, no gene assigned.
- RF1_mono + RF3_mono.GDP + Rrf_mono + rib_70_elo2_b3844_1_cplx <-> tl_term_b3844_1_rib_cplx. tl_term_b3844_1_rib1, no gene assigned.
- GTP C10H12N5O14P3 + 2 H2O + tl_term_b3844_1_rib_cplx -> EF-G.GDP + EF-Tu.GDP + RF1_mono_inact + RF3_mono.GDP_inact + Rrf_mono_inact + b3844 [aa] + b3844_mRNA_2 + GDP C10H12N5O11P2 + 3 H+ + ile1_tRNA + 3 Phosphate + rib_70. tl_term_b3844_1_rib2, no gene assigned.
- 6 RF1_mono + 6 RF3_mono.GDP + 6 Rrf_mono + rib_70_elo2_b3844_6_cplx <-> tl_term_b3844_6_rib_cplx. tl_term_b3844_6_rib1, no gene assigned.
- 6 GTP C10H12N5O14P3 + 12 H2O + tl_term_b3844_6_rib_cplx -> 6 EF-G.GDP + 6 EF-Tu.GDP + 6 RF1_mono_inact + 6 RF3_mono.GDP_inact + 6 Rrf_mono_inact + 6 b3844 [aa] + b3844_mRNA_2 + 6 GDP C10H12N5O11P2 + 18 H+ + 6 ile1_tRNA + 18 Phosphate + 6 rib_70. tl_term_b3844_6_rib2, no gene assigned.
- 11 RF1_mono + 11 RF3_mono.GDP + 11 Rrf_mono + rib_70_elo2_b3845_11_cplx <-> tl_term_b3845_11_rib_cplx. tl_term_b3845_11_rib1, no gene assigned.
- 11 GTP C10H12N5O14P3 + 22 H2O + tl_term_b3845_11_rib_cplx -> 11 EF-G.GDP + 11 EF-Tu.GDP + 11 RF1_mono_inact + 11 RF3_mono.GDP_inact + 11 Rrf_mono_inact + 11 b3845 [aa] + b3845_mRNA_2 + 11 GDP C10H12N5O11P2 + 33 H+ + 33 Phosphate + 11 rib_70 + 11 val3_tRNA. tl_term_b3845_11_rib2, no gene assigned.
- b3845_mRNA_2 -> b3845_mRNA_1 + b3845_min_slack + b3845_max_slack. b3845_CONV2, no gene assigned.
- 11 RF2_mono + 11 RF3_mono.GDP + 11 Rrf_mono + rib_70_elo2_b3845_11_cplx <-> tl_term_b3845_11_rib_cplx2. tl_term_b3845_11_rib_RF2_1, no gene assigned.
- 11 GTP C10H12N5O14P3 + 22 H2O + tl_term_b3845_11_rib_cplx2 -> 11 EF-G.GDP + 11 EF-Tu.GDP + 11 RF2_mono_inact + 11 RF3_mono.GDP_inact + 11 Rrf_mono_inact + 11 b3845 [aa] + b3845_mRNA_2 + 11 GDP C10H12N5O11P2 + 33 H+ + 33 Phosphate + 11 rib_70 + 11 val3_tRNA. tl_term_b3845_11_rib_RF2_2, no gene assigned.
- RF1_mono + RF3_mono.GDP + Rrf_mono + rib_70_elo2_b3845_1_cplx <-> tl_term_b3845_1_rib_cplx. tl_term_b3845_1_rib1, no gene assigned.
- GTP C10H12N5O14P3 + 2 H2O + tl_term_b3845_1_rib_cplx -> EF-G.GDP + EF-Tu.GDP + RF1_mono_inact + RF3_mono.GDP_inact + Rrf_mono_inact + b3845 [aa] + b3845_mRNA_2 + GDP C10H12N5O11P2 + 3 H+ + 3 Phosphate + rib_70 + val3_tRNA. tl_term_b3845_1_rib2, no gene assigned.
- RF2_mono + RF3_mono.GDP + Rrf_mono + rib_70_elo2_b3845_1_cplx <-> tl_term_b3845_1_rib_cplx2. tl_term_b3845_1_rib_RF2_1, no gene assigned.
- GTP C10H12N5O14P3 + 2 H2O + tl_term_b3845_1_rib_cplx2 -> EF-G.GDP + EF-Tu.GDP + RF2_mono_inact + RF3_mono.GDP_inact + Rrf_mono_inact + b3845 [aa] + b3845_mRNA_2 + GDP C10H12N5O11P2 + 3 H+ + 3 Phosphate + rib_70 + val3_tRNA. tl_term_b3845_1_rib_RF2_2, no gene assigned.
- 22 RF1_mono + 22 RF3_mono.GDP + 22 Rrf_mono + rib_70_elo2_b3845_22_cplx <-> tl_term_b3845_22_rib_cplx. tl_term_b3845_22_rib1, no gene assigned.
- 22 GTP C10H12N5O14P3 + 44 H2O + tl_term_b3845_22_rib_cplx -> 22 EF-G.GDP + 22 EF-Tu.GDP + 22 RF1_mono_inact + 22 RF3_mono.GDP_inact + 22 Rrf_mono_inact + 22 b3845 [aa] + b3845_mRNA_2 + 22 GDP C10H12N5O11P2 + 66 H+ + 66 Phosphate + 22 rib_70 + 22 val3_tRNA. tl_term_b3845_22_rib2, no gene assigned.
- 22 RF2_mono + 22 RF3_mono.GDP + 22 Rrf_mono + rib_70_elo2_b3845_22_cplx <-> tl_term_b3845_22_rib_cplx2. tl_term_b3845_22_rib_RF2_1, no gene assigned.
- 22 GTP C10H12N5O14P3 + 44 H2O + tl_term_b3845_22_rib_cplx2 -> 22 EF-G.GDP + 22 EF-Tu.GDP + 22 RF2_mono_inact + 22 RF3_mono.GDP_inact + 22 Rrf_mono_inact + 22 b3845 [aa] + b3845_mRNA_2 + 22 GDP C10H12N5O11P2 + 66 H+ + 66 Phosphate + 22 rib_70 + 22 val3_tRNA. tl_term_b3845_22_rib_RF2_2, no gene assigned.
- RF1_mono + RF3_mono.GDP + Rrf_mono + rib_70_elo2_b3846_1_cplx <-> tl_term_b3846_1_rib_cplx. tl_term_b3846_1_rib1, no gene assigned.
- GTP C10H12N5O14P3 + 2 H2O + tl_term_b3846_1_rib_cplx -> EF-G.GDP + EF-Tu.GDP + RF1_mono_inact + RF3_mono.GDP_inact + Rrf_mono_inact + ala1_tRNA + b3846 [aa] + b3846_mRNA_2 + GDP C10H12N5O11P2 + 3 H+ + 3 Phosphate + rib_70. tl_term_b3846_1_rib2, no gene assigned.
- b3846_mRNA_2 -> b3846_mRNA_1 + b3846_min_slack + b3846_max_slack. b3846_CONV2, no gene assigned.
- RF2_mono + RF3_mono.GDP + Rrf_mono + rib_70_elo2_b3846_1_cplx <-> tl_term_b3846_1_rib_cplx2. tl_term_b3846_1_rib_RF2_1, no gene assigned.
- GTP C10H12N5O14P3 + 2 H2O + tl_term_b3846_1_rib_cplx2 -> EF-G.GDP + EF-Tu.GDP + RF2_mono_inact + RF3_mono.GDP_inact + Rrf_mono_inact + ala1_tRNA + b3846 [aa] + b3846_mRNA_2 + GDP C10H12N5O11P2 + 3 H+ + 3 Phosphate + rib_70. tl_term_b3846_1_rib_RF2_2, no gene assigned.
- 21 RF1_mono + 21 RF3_mono.GDP + 21 Rrf_mono + rib_70_elo2_b3846_21_cplx <-> tl_term_b3846_21_rib_cplx. tl_term_b3846_21_rib1, no gene assigned.
- 21 GTP C10H12N5O14P3 + 42 H2O + tl_term_b3846_21_rib_cplx -> 21 EF-G.GDP + 21 EF-Tu.GDP + 21 RF1_mono_inact + 21 RF3_mono.GDP_inact + 21 Rrf_mono_inact + 21 ala1_tRNA + 21 b3846 [aa] + b3846_mRNA_2 + 21 GDP C10H12N5O11P2 + 63 H+ + 63 Phosphate + 21 rib_70. tl_term_b3846_21_rib2, no gene assigned.
- 21 RF2_mono + 21 RF3_mono.GDP + 21 Rrf_mono + rib_70_elo2_b3846_21_cplx <-> tl_term_b3846_21_rib_cplx2. tl_term_b3846_21_rib_RF2_1, no gene assigned.
- 21 GTP C10H12N5O14P3 + 42 H2O + tl_term_b3846_21_rib_cplx2 -> 21 EF-G.GDP + 21 EF-Tu.GDP + 21 RF2_mono_inact + 21 RF3_mono.GDP_inact + 21 Rrf_mono_inact + 21 ala1_tRNA + 21 b3846 [aa] + b3846_mRNA_2 + 21 GDP C10H12N5O11P2 + 63 H+ + 63 Phosphate + 21 rib_70. tl_term_b3846_21_rib_RF2_2, no gene assigned.
- 42 RF1_mono + 42 RF3_mono.GDP + 42 Rrf_mono + rib_70_elo2_b3846_42_cplx <-> tl_term_b3846_42_rib_cplx. tl_term_b3846_42_rib1, no gene assigned.
- 42 GTP C10H12N5O14P3 + 84 H2O + tl_term_b3846_42_rib_cplx -> 42 EF-G.GDP + 42 EF-Tu.GDP + 42 RF1_mono_inact + 42 RF3_mono.GDP_inact + 42 Rrf_mono_inact + 42 ala1_tRNA + 42 b3846 [aa] + b3846_mRNA_2 + 42 GDP C10H12N5O11P2 + 126 H+ + 126 Phosphate + 42 rib_70. tl_term_b3846_42_rib2, no gene assigned.
- 42 RF2_mono + 42 RF3_mono.GDP + 42 Rrf_mono + rib_70_elo2_b3846_42_cplx <-> tl_term_b3846_42_rib_cplx2. tl_term_b3846_42_rib_RF2_1, no gene assigned.
- 42 GTP C10H12N5O14P3 + 84 H2O + tl_term_b3846_42_rib_cplx2 -> 42 EF-G.GDP + 42 EF-Tu.GDP + 42 RF2_mono_inact + 42 RF3_mono.GDP_inact + 42 Rrf_mono_inact + 42 ala1_tRNA + 42 b3846 [aa] + b3846_mRNA_2 + 42 GDP C10H12N5O11P2 + 126 H+ + 126 Phosphate + 42 rib_70. tl_term_b3846_42_rib_RF2_2, no gene assigned.
- 13 RF1_mono + 13 RF3_mono.GDP + 13 Rrf_mono + rib_70_elo2_b3847_13_cplx <-> tl_term_b3847_13_rib_cplx. tl_term_b3847_13_rib1, no gene assigned.
- 13 GTP C10H12N5O14P3 + 26 H2O + tl_term_b3847_13_rib_cplx -> 13 EF-G.GDP + 13 EF-Tu.GDP + 13 RF1_mono_inact + 13 RF3_mono.GDP_inact + 13 Rrf_mono_inact + 13 ala1_tRNA + 13 b3847 [aa] + b3847_mRNA_2 + 13 GDP C10H12N5O11P2 + 39 H+ + 39 Phosphate + 13 rib_70. tl_term_b3847_13_rib2, no gene assigned.
- b3847_mRNA_2 -> b3847_mRNA_1 + b3847_min_slack + b3847_max_slack. b3847_CONV2, no gene assigned.
- RF1_mono + RF3_mono.GDP + Rrf_mono + rib_70_elo2_b3847_1_cplx <-> tl_term_b3847_1_rib_cplx. tl_term_b3847_1_rib1, no gene assigned.
- GTP C10H12N5O14P3 + 2 H2O + tl_term_b3847_1_rib_cplx -> EF-G.GDP + EF-Tu.GDP + RF1_mono_inact + RF3_mono.GDP_inact + Rrf_mono_inact + ala1_tRNA + b3847 [aa] + b3847_mRNA_2 + GDP C10H12N5O11P2 + 3 H+ + 3 Phosphate + rib_70. tl_term_b3847_1_rib2, no gene assigned.
- 26 RF1_mono + 26 RF3_mono.GDP + 26 Rrf_mono + rib_70_elo2_b3847_26_cplx <-> tl_term_b3847_26_rib_cplx. tl_term_b3847_26_rib1, no gene assigned.
- 26 GTP C10H12N5O14P3 + 52 H2O + tl_term_b3847_26_rib_cplx -> 26 EF-G.GDP + 26 EF-Tu.GDP + 26 RF1_mono_inact + 26 RF3_mono.GDP_inact + 26 Rrf_mono_inact + 26 ala1_tRNA + 26 b3847 [aa] + b3847_mRNA_2 + 26 GDP C10H12N5O11P2 + 78 H+ + 78 Phosphate + 26 rib_70. tl_term_b3847_26_rib2, no gene assigned.
- 12 RF1_mono + 12 RF3_mono.GDP + 12 Rrf_mono + rib_70_elo2_b3848_12_cplx <-> tl_term_b3848_12_rib_cplx. tl_term_b3848_12_rib1, no gene assigned.
- 12 GTP C10H12N5O14P3 + 24 H2O + tl_term_b3848_12_rib_cplx -> 12 EF-G.GDP + 12 EF-Tu.GDP + 12 RF1_mono_inact + 12 RF3_mono.GDP_inact + 12 Rrf_mono_inact + 12 b3848 [aa] + b3848_mRNA_2 + 12 GDP C10H12N5O11P2 + 12 glu1_tRNA + 36 H+ + 36 Phosphate + 12 rib_70. tl_term_b3848_12_rib2, no gene assigned.
- b3848_mRNA_2 -> b3848_mRNA_1 + b3848_min_slack + b3848_max_slack. b3848_CONV2, no gene assigned.
- 12 RF2_mono + 12 RF3_mono.GDP + 12 Rrf_mono + rib_70_elo2_b3848_12_cplx <-> tl_term_b3848_12_rib_cplx2. tl_term_b3848_12_rib_RF2_1, no gene assigned.
- 12 GTP C10H12N5O14P3 + 24 H2O + tl_term_b3848_12_rib_cplx2 -> 12 EF-G.GDP + 12 EF-Tu.GDP + 12 RF2_mono_inact + 12 RF3_mono.GDP_inact + 12 Rrf_mono_inact + 12 b3848 [aa] + b3848_mRNA_2 + 12 GDP C10H12N5O11P2 + 12 glu1_tRNA + 36 H+ + 36 Phosphate + 12 rib_70. tl_term_b3848_12_rib_RF2_2, no gene assigned.
- RF1_mono + RF3_mono.GDP + Rrf_mono + rib_70_elo2_b3848_1_cplx <-> tl_term_b3848_1_rib_cplx. tl_term_b3848_1_rib1, no gene assigned.
- GTP C10H12N5O14P3 + 2 H2O + tl_term_b3848_1_rib_cplx -> EF-G.GDP + EF-Tu.GDP + RF1_mono_inact + RF3_mono.GDP_inact + Rrf_mono_inact + b3848 [aa] + b3848_mRNA_2 + GDP C10H12N5O11P2 + glu1_tRNA + 3 H+ + 3 Phosphate + rib_70. tl_term_b3848_1_rib2, no gene assigned.
- RF2_mono + RF3_mono.GDP + Rrf_mono + rib_70_elo2_b3848_1_cplx <-> tl_term_b3848_1_rib_cplx2. tl_term_b3848_1_rib_RF2_1, no gene assigned.
- GTP C10H12N5O14P3 + 2 H2O + tl_term_b3848_1_rib_cplx2 -> EF-G.GDP + EF-Tu.GDP + RF2_mono_inact + RF3_mono.GDP_inact + Rrf_mono_inact + b3848 [aa] + b3848_mRNA_2 + GDP C10H12N5O11P2 + glu1_tRNA + 3 H+ + 3 Phosphate + rib_70. tl_term_b3848_1_rib_RF2_2, no gene assigned.
- 6 RF1_mono + 6 RF3_mono.GDP + 6 Rrf_mono + rib_70_elo2_b3848_6_cplx <-> tl_term_b3848_6_rib_cplx. tl_term_b3848_6_rib1, no gene assigned.
- 6 GTP C10H12N5O14P3 + 12 H2O + tl_term_b3848_6_rib_cplx -> 6 EF-G.GDP + 6 EF-Tu.GDP + 6 RF1_mono_inact + 6 RF3_mono.GDP_inact + 6 Rrf_mono_inact + 6 b3848 [aa] + b3848_mRNA_2 + 6 GDP C10H12N5O11P2 + 6 glu1_tRNA + 18 H+ + 18 Phosphate + 6 rib_70. tl_term_b3848_6_rib2, no gene assigned.
- 6 RF2_mono + 6 RF3_mono.GDP + 6 Rrf_mono + rib_70_elo2_b3848_6_cplx <-> tl_term_b3848_6_rib_cplx2. tl_term_b3848_6_rib_RF2_1, no gene assigned.
- 6 GTP C10H12N5O14P3 + 12 H2O + tl_term_b3848_6_rib_cplx2 -> 6 EF-G.GDP + 6 EF-Tu.GDP + 6 RF2_mono_inact + 6 RF3_mono.GDP_inact + 6 Rrf_mono_inact + 6 b3848 [aa] + b3848_mRNA_2 + 6 GDP C10H12N5O11P2 + 6 glu1_tRNA + 18 H+ + 18 Phosphate + 6 rib_70. tl_term_b3848_6_rib_RF2_2, no gene assigned.
- 14 RF1_mono + 14 RF3_mono.GDP + 14 Rrf_mono + rib_70_elo2_b3849_14_cplx <-> tl_term_b3849_14_rib_cplx. tl_term_b3849_14_rib1, no gene assigned.
- 14 GTP C10H12N5O14P3 + 28 H2O + tl_term_b3849_14_rib_cplx -> 14 EF-G.GDP + 14 EF-Tu.GDP + 14 RF1_mono_inact + 14 RF3_mono.GDP_inact + 14 Rrf_mono_inact + 14 b3849 [aa] + b3849_mRNA_2 + 14 GDP C10H12N5O11P2 + 14 glu1_tRNA + 42 H+ + 42 Phosphate + 14 rib_70. tl_term_b3849_14_rib2, no gene assigned.
- b3849_mRNA_2 -> b3849_mRNA_1 + b3849_min_slack + b3849_max_slack. b3849_CONV2, no gene assigned.
- RF1_mono + RF3_mono.GDP + Rrf_mono + rib_70_elo2_b3849_1_cplx <-> tl_term_b3849_1_rib_cplx. tl_term_b3849_1_rib1, no gene assigned.
- GTP C10H12N5O14P3 + 2 H2O + tl_term_b3849_1_rib_cplx -> EF-G.GDP + EF-Tu.GDP + RF1_mono_inact + RF3_mono.GDP_inact + Rrf_mono_inact + b3849 [aa] + b3849_mRNA_2 + GDP C10H12N5O11P2 + glu1_tRNA + 3 H+ + 3 Phosphate + rib_70. tl_term_b3849_1_rib2, no gene assigned.
- 28 RF1_mono + 28 RF3_mono.GDP + 28 Rrf_mono + rib_70_elo2_b3849_28_cplx <-> tl_term_b3849_28_rib_cplx. tl_term_b3849_28_rib1, no gene assigned.
- 28 GTP C10H12N5O14P3 + 56 H2O + tl_term_b3849_28_rib_cplx -> 28 EF-G.GDP + 28 EF-Tu.GDP + 28 RF1_mono_inact + 28 RF3_mono.GDP_inact + 28 Rrf_mono_inact + 28 b3849 [aa] + b3849_mRNA_2 + 28 GDP C10H12N5O11P2 + 28 glu1_tRNA + 84 H+ + 84 Phosphate + 28 rib_70. tl_term_b3849_28_rib2, no gene assigned.
- 10 RF1_mono + 10 RF3_mono.GDP + 10 Rrf_mono + rib_70_elo2_b3850_10_cplx <-> tl_term_b3850_10_rib_cplx. tl_term_b3850_10_rib1, no gene assigned.
- 10 GTP C10H12N5O14P3 + 20 H2O + tl_term_b3850_10_rib_cplx -> 10 EF-G.GDP + 10 EF-Tu.GDP + 10 RF1_mono_inact + 10 RF3_mono.GDP_inact + 10 Rrf_mono_inact + 10 b3850 [aa] + b3850_mRNA_2 + 10 GDP C10H12N5O11P2 + 30 H+ + 10 lys1_tRNA + 30 Phosphate + 10 rib_70. tl_term_b3850_10_rib2, no gene assigned.
- b3850_mRNA_2 -> b3850_mRNA_1 + b3850_min_slack + b3850_max_slack. b3850_CONV2, no gene assigned.
- 10 RF2_mono + 10 RF3_mono.GDP + 10 Rrf_mono + rib_70_elo2_b3850_10_cplx <-> tl_term_b3850_10_rib_cplx2. tl_term_b3850_10_rib_RF2_1, no gene assigned.
- 10 GTP C10H12N5O14P3 + 20 H2O + tl_term_b3850_10_rib_cplx2 -> 10 EF-G.GDP + 10 EF-Tu.GDP + 10 RF2_mono_inact + 10 RF3_mono.GDP_inact + 10 Rrf_mono_inact + 10 b3850 [aa] + b3850_mRNA_2 + 10 GDP C10H12N5O11P2 + 30 H+ + 10 lys1_tRNA + 30 Phosphate + 10 rib_70. tl_term_b3850_10_rib_RF2_2, no gene assigned.
- RF1_mono + RF3_mono.GDP + Rrf_mono + rib_70_elo2_b3850_1_cplx <-> tl_term_b3850_1_rib_cplx. tl_term_b3850_1_rib1, no gene assigned.
- GTP C10H12N5O14P3 + 2 H2O + tl_term_b3850_1_rib_cplx -> EF-G.GDP + EF-Tu.GDP + RF1_mono_inact + RF3_mono.GDP_inact + Rrf_mono_inact + b3850 [aa] + b3850_mRNA_2 + GDP C10H12N5O11P2 + 3 H+ + lys1_tRNA + 3 Phosphate + rib_70. tl_term_b3850_1_rib2, no gene assigned.
- RF2_mono + RF3_mono.GDP + Rrf_mono + rib_70_elo2_b3850_1_cplx <-> tl_term_b3850_1_rib_cplx2. tl_term_b3850_1_rib_RF2_1, no gene assigned.
- GTP C10H12N5O14P3 + 2 H2O + tl_term_b3850_1_rib_cplx2 -> EF-G.GDP + EF-Tu.GDP + RF2_mono_inact + RF3_mono.GDP_inact + Rrf_mono_inact + b3850 [aa] + b3850_mRNA_2 + GDP C10H12N5O11P2 + 3 H+ + lys1_tRNA + 3 Phosphate + rib_70. tl_term_b3850_1_rib_RF2_2, no gene assigned.
- 5 RF1_mono + 5 RF3_mono.GDP + 5 Rrf_mono + rib_70_elo2_b3850_5_cplx <-> tl_term_b3850_5_rib_cplx. tl_term_b3850_5_rib1, no gene assigned.
- 5 GTP C10H12N5O14P3 + 10 H2O + tl_term_b3850_5_rib_cplx -> 5 EF-G.GDP + 5 EF-Tu.GDP + 5 RF1_mono_inact + 5 RF3_mono.GDP_inact + 5 Rrf_mono_inact + 5 b3850 [aa] + b3850_mRNA_2 + 5 GDP C10H12N5O11P2 + 15 H+ + 5 lys1_tRNA + 15 Phosphate + 5 rib_70. tl_term_b3850_5_rib2, no gene assigned.
- 5 RF2_mono + 5 RF3_mono.GDP + 5 Rrf_mono + rib_70_elo2_b3850_5_cplx <-> tl_term_b3850_5_rib_cplx2. tl_term_b3850_5_rib_RF2_1, no gene assigned.
- 5 GTP C10H12N5O14P3 + 10 H2O + tl_term_b3850_5_rib_cplx2 -> 5 EF-G.GDP + 5 EF-Tu.GDP + 5 RF2_mono_inact + 5 RF3_mono.GDP_inact + 5 Rrf_mono_inact + 5 b3850 [aa] + b3850_mRNA_2 + 5 GDP C10H12N5O11P2 + 15 H+ + 5 lys1_tRNA + 15 Phosphate + 5 rib_70. tl_term_b3850_5_rib_RF2_2, no gene assigned.
- 19 RF1_mono + 19 RF3_mono.GDP + 19 Rrf_mono + rib_70_elo2_b3859_19_cplx <-> tl_term_b3859_19_rib_cplx. tl_term_b3859_19_rib1, no gene assigned.
- 19 GTP C10H12N5O14P3 + 38 H2O + tl_term_b3859_19_rib_cplx -> 19 EF-G.GDP + 19 EF-Tu.GDP + 19 RF1_mono_inact + 19 RF3_mono.GDP_inact + 19 Rrf_mono_inact + 19 b3859 [aa] + b3859_mRNA_2 + 19 GDP C10H12N5O11P2 + 57 H+ + 57 Phosphate + 19 rib_70 + 19 tyr1_tRNA. tl_term_b3859_19_rib2, no gene assigned.
- b3859_mRNA_2 -> b3859_mRNA_1 + b3859_min_slack + b3859_max_slack. b3859_CONV2, no gene assigned.
- 19 RF2_mono + 19 RF3_mono.GDP + 19 Rrf_mono + rib_70_elo2_b3859_19_cplx <-> tl_term_b3859_19_rib_cplx2. tl_term_b3859_19_rib_RF2_1, no gene assigned.
- 19 GTP C10H12N5O14P3 + 38 H2O + tl_term_b3859_19_rib_cplx2 -> 19 EF-G.GDP + 19 EF-Tu.GDP + 19 RF2_mono_inact + 19 RF3_mono.GDP_inact + 19 Rrf_mono_inact + 19 b3859 [aa] + b3859_mRNA_2 + 19 GDP C10H12N5O11P2 + 57 H+ + 57 Phosphate + 19 rib_70 + 19 tyr1_tRNA. tl_term_b3859_19_rib_RF2_2, no gene assigned.
- RF1_mono + RF3_mono.GDP + Rrf_mono + rib_70_elo2_b3859_1_cplx <-> tl_term_b3859_1_rib_cplx. tl_term_b3859_1_rib1, no gene assigned.
- GTP C10H12N5O14P3 + 2 H2O + tl_term_b3859_1_rib_cplx -> EF-G.GDP + EF-Tu.GDP + RF1_mono_inact + RF3_mono.GDP_inact + Rrf_mono_inact + b3859 [aa] + b3859_mRNA_2 + GDP C10H12N5O11P2 + 3 H+ + 3 Phosphate + rib_70 + tyr1_tRNA. tl_term_b3859_1_rib2, no gene assigned.
- RF2_mono + RF3_mono.GDP + Rrf_mono + rib_70_elo2_b3859_1_cplx <-> tl_term_b3859_1_rib_cplx2. tl_term_b3859_1_rib_RF2_1, no gene assigned.
- GTP C10H12N5O14P3 + 2 H2O + tl_term_b3859_1_rib_cplx2 -> EF-G.GDP + EF-Tu.GDP + RF2_mono_inact + RF3_mono.GDP_inact + Rrf_mono_inact + b3859 [aa] + b3859_mRNA_2 + GDP C10H12N5O11P2 + 3 H+ + 3 Phosphate + rib_70 + tyr1_tRNA. tl_term_b3859_1_rib_RF2_2, no gene assigned.
- 9 RF1_mono + 9 RF3_mono.GDP + 9 Rrf_mono + rib_70_elo2_b3859_9_cplx <-> tl_term_b3859_9_rib_cplx. tl_term_b3859_9_rib1, no gene assigned.
- 9 GTP C10H12N5O14P3 + 18 H2O + tl_term_b3859_9_rib_cplx -> 9 EF-G.GDP + 9 EF-Tu.GDP + 9 RF1_mono_inact + 9 RF3_mono.GDP_inact + 9 Rrf_mono_inact + 9 b3859 [aa] + b3859_mRNA_2 + 9 GDP C10H12N5O11P2 + 27 H+ + 27 Phosphate + 9 rib_70 + 9 tyr1_tRNA. tl_term_b3859_9_rib2, no gene assigned.
- 9 RF2_mono + 9 RF3_mono.GDP + 9 Rrf_mono + rib_70_elo2_b3859_9_cplx <-> tl_term_b3859_9_rib_cplx2. tl_term_b3859_9_rib_RF2_1, no gene assigned.
- 9 GTP C10H12N5O14P3 + 18 H2O + tl_term_b3859_9_rib_cplx2 -> 9 EF-G.GDP + 9 EF-Tu.GDP + 9 RF2_mono_inact + 9 RF3_mono.GDP_inact + 9 Rrf_mono_inact + 9 b3859 [aa] + b3859_mRNA_2 + 9 GDP C10H12N5O11P2 + 27 H+ + 27 Phosphate + 9 rib_70 + 9 tyr1_tRNA. tl_term_b3859_9_rib_RF2_2, no gene assigned.
- 12 RF1_mono + 12 RF3_mono.GDP + 12 Rrf_mono + rib_70_elo2_b3860_12_cplx <-> tl_term_b3860_12_rib_cplx. tl_term_b3860_12_rib1, no gene assigned.
- 12 GTP C10H12N5O14P3 + 24 H2O + tl_term_b3860_12_rib_cplx -> 12 EF-G.GDP + 12 EF-Tu.GDP + 12 RF1_mono_inact + 12 RF3_mono.GDP_inact + 12 Rrf_mono_inact + 12 b3860 [aa] + b3860_mRNA_2 + 12 GDP C10H12N5O11P2 + 36 H+ + 12 lys1_tRNA + 36 Phosphate + 12 rib_70. tl_term_b3860_12_rib2, no gene assigned.
- b3860_mRNA_2 -> b3860_mRNA_1 + b3860_min_slack + b3860_max_slack. b3860_CONV2, no gene assigned.
- 12 RF2_mono + 12 RF3_mono.GDP + 12 Rrf_mono + rib_70_elo2_b3860_12_cplx <-> tl_term_b3860_12_rib_cplx2. tl_term_b3860_12_rib_RF2_1, no gene assigned.
- 12 GTP C10H12N5O14P3 + 24 H2O + tl_term_b3860_12_rib_cplx2 -> 12 EF-G.GDP + 12 EF-Tu.GDP + 12 RF2_mono_inact + 12 RF3_mono.GDP_inact + 12 Rrf_mono_inact + 12 b3860 [aa] + b3860_mRNA_2 + 12 GDP C10H12N5O11P2 + 36 H+ + 12 lys1_tRNA + 36 Phosphate + 12 rib_70. tl_term_b3860_12_rib_RF2_2, no gene assigned.
- RF1_mono + RF3_mono.GDP + Rrf_mono + rib_70_elo2_b3860_1_cplx <-> tl_term_b3860_1_rib_cplx. tl_term_b3860_1_rib1, no gene assigned.
- GTP C10H12N5O14P3 + 2 H2O + tl_term_b3860_1_rib_cplx -> EF-G.GDP + EF-Tu.GDP + RF1_mono_inact + RF3_mono.GDP_inact + Rrf_mono_inact + b3860 [aa] + b3860_mRNA_2 + GDP C10H12N5O11P2 + 3 H+ + lys1_tRNA + 3 Phosphate + rib_70. tl_term_b3860_1_rib2, no gene assigned.
- RF2_mono + RF3_mono.GDP + Rrf_mono + rib_70_elo2_b3860_1_cplx <-> tl_term_b3860_1_rib_cplx2. tl_term_b3860_1_rib_RF2_1, no gene assigned.
- GTP C10H12N5O14P3 + 2 H2O + tl_term_b3860_1_rib_cplx2 -> EF-G.GDP + EF-Tu.GDP + RF2_mono_inact + RF3_mono.GDP_inact + Rrf_mono_inact + b3860 [aa] + b3860_mRNA_2 + GDP C10H12N5O11P2 + 3 H+ + lys1_tRNA + 3 Phosphate + rib_70. tl_term_b3860_1_rib_RF2_2, no gene assigned.
- 6 RF1_mono + 6 RF3_mono.GDP + 6 Rrf_mono + rib_70_elo2_b3860_6_cplx <-> tl_term_b3860_6_rib_cplx. tl_term_b3860_6_rib1, no gene assigned.
- 6 GTP C10H12N5O14P3 + 12 H2O + tl_term_b3860_6_rib_cplx -> 6 EF-G.GDP + 6 EF-Tu.GDP + 6 RF1_mono_inact + 6 RF3_mono.GDP_inact + 6 Rrf_mono_inact + 6 b3860 [aa] + b3860_mRNA_2 + 6 GDP C10H12N5O11P2 + 18 H+ + 6 lys1_tRNA + 18 Phosphate + 6 rib_70. tl_term_b3860_6_rib2, no gene assigned.
- 6 RF2_mono + 6 RF3_mono.GDP + 6 Rrf_mono + rib_70_elo2_b3860_6_cplx <-> tl_term_b3860_6_rib_cplx2. tl_term_b3860_6_rib_RF2_1, no gene assigned.
- 6 GTP C10H12N5O14P3 + 12 H2O + tl_term_b3860_6_rib_cplx2 -> 6 EF-G.GDP + 6 EF-Tu.GDP + 6 RF2_mono_inact + 6 RF3_mono.GDP_inact + 6 Rrf_mono_inact + 6 b3860 [aa] + b3860_mRNA_2 + 6 GDP C10H12N5O11P2 + 18 H+ + 6 lys1_tRNA + 18 Phosphate + 6 rib_70. tl_term_b3860_6_rib_RF2_2, no gene assigned.
- 13 RF1_mono + 13 RF3_mono.GDP + 13 Rrf_mono + rib_70_elo2_b3867_13_cplx <-> tl_term_b3867_13_rib_cplx. tl_term_b3867_13_rib1, no gene assigned.
- 13 GTP C10H12N5O14P3 + 26 H2O + tl_term_b3867_13_rib_cplx -> 13 EF-G.GDP + 13 EF-Tu.GDP + 13 RF1_mono_inact + 13 RF3_mono.GDP_inact + 13 Rrf_mono_inact + 13 b3867 [aa] + b3867_mRNA_2 + 13 GDP C10H12N5O11P2 + 39 H+ + 13 ile1_tRNA + 39 Phosphate + 13 rib_70. tl_term_b3867_13_rib2, no gene assigned.
- b3867_mRNA_2 -> b3867_mRNA_1 + b3867_min_slack + b3867_max_slack. b3867_CONV2, no gene assigned.
- 13 RF2_mono + 13 RF3_mono.GDP + 13 Rrf_mono + rib_70_elo2_b3867_13_cplx <-> tl_term_b3867_13_rib_cplx2. tl_term_b3867_13_rib_RF2_1, no gene assigned.
- 13 GTP C10H12N5O14P3 + 26 H2O + tl_term_b3867_13_rib_cplx2 -> 13 EF-G.GDP + 13 EF-Tu.GDP + 13 RF2_mono_inact + 13 RF3_mono.GDP_inact + 13 Rrf_mono_inact + 13 b3867 [aa] + b3867_mRNA_2 + 13 GDP C10H12N5O11P2 + 39 H+ + 13 ile1_tRNA + 39 Phosphate + 13 rib_70. tl_term_b3867_13_rib_RF2_2, no gene assigned.
- RF1_mono + RF3_mono.GDP + Rrf_mono + rib_70_elo2_b3867_1_cplx <-> tl_term_b3867_1_rib_cplx. tl_term_b3867_1_rib1, no gene assigned.
- GTP C10H12N5O14P3 + 2 H2O + tl_term_b3867_1_rib_cplx -> EF-G.GDP + EF-Tu.GDP + RF1_mono_inact + RF3_mono.GDP_inact + Rrf_mono_inact + b3867 [aa] + b3867_mRNA_2 + GDP C10H12N5O11P2 + 3 H+ + ile1_tRNA + 3 Phosphate + rib_70. tl_term_b3867_1_rib2, no gene assigned.
- RF2_mono + RF3_mono.GDP + Rrf_mono + rib_70_elo2_b3867_1_cplx <-> tl_term_b3867_1_rib_cplx2. tl_term_b3867_1_rib_RF2_1, no gene assigned.
- GTP C10H12N5O14P3 + 2 H2O + tl_term_b3867_1_rib_cplx2 -> EF-G.GDP + EF-Tu.GDP + RF2_mono_inact + RF3_mono.GDP_inact + Rrf_mono_inact + b3867 [aa] + b3867_mRNA_2 + GDP C10H12N5O11P2 + 3 H+ + ile1_tRNA + 3 Phosphate + rib_70. tl_term_b3867_1_rib_RF2_2, no gene assigned.
- 26 RF1_mono + 26 RF3_mono.GDP + 26 Rrf_mono + rib_70_elo2_b3867_26_cplx <-> tl_term_b3867_26_rib_cplx. tl_term_b3867_26_rib1, no gene assigned.
- 26 GTP C10H12N5O14P3 + 52 H2O + tl_term_b3867_26_rib_cplx -> 26 EF-G.GDP + 26 EF-Tu.GDP + 26 RF1_mono_inact + 26 RF3_mono.GDP_inact + 26 Rrf_mono_inact + 26 b3867 [aa] + b3867_mRNA_2 + 26 GDP C10H12N5O11P2 + 78 H+ + 26 ile1_tRNA + 78 Phosphate + 26 rib_70. tl_term_b3867_26_rib2, no gene assigned.
- 26 RF2_mono + 26 RF3_mono.GDP + 26 Rrf_mono + rib_70_elo2_b3867_26_cplx <-> tl_term_b3867_26_rib_cplx2. tl_term_b3867_26_rib_RF2_1, no gene assigned.
- 26 GTP C10H12N5O14P3 + 52 H2O + tl_term_b3867_26_rib_cplx2 -> 26 EF-G.GDP + 26 EF-Tu.GDP + 26 RF2_mono_inact + 26 RF3_mono.GDP_inact + 26 Rrf_mono_inact + 26 b3867 [aa] + b3867_mRNA_2 + 26 GDP C10H12N5O11P2 + 78 H+ + 26 ile1_tRNA + 78 Phosphate + 26 rib_70. tl_term_b3867_26_rib_RF2_2, no gene assigned.
- 13 RF1_mono + 13 RF3_mono.GDP + 13 Rrf_mono + rib_70_elo2_b3868_13_cplx <-> tl_term_b3868_13_rib_cplx. tl_term_b3868_13_rib1, no gene assigned.
- 13 GTP C10H12N5O14P3 + 26 H2O + tl_term_b3868_13_rib_cplx -> 13 EF-G.GDP + 13 EF-Tu.GDP + 13 RF1_mono_inact + 13 RF3_mono.GDP_inact + 13 Rrf_mono_inact + 13 b3868 [aa] + b3868_mRNA_2 + 13 GDP C10H12N5O11P2 + 13 glu1_tRNA + 39 H+ + 39 Phosphate + 13 rib_70. tl_term_b3868_13_rib2, no gene assigned.
- b3868_mRNA_2 -> b3868_mRNA_1 + b3868_min_slack + b3868_max_slack. b3868_CONV2, no gene assigned.
- RF1_mono + RF3_mono.GDP + Rrf_mono + rib_70_elo2_b3868_1_cplx <-> tl_term_b3868_1_rib_cplx. tl_term_b3868_1_rib1, no gene assigned.
- GTP C10H12N5O14P3 + 2 H2O + tl_term_b3868_1_rib_cplx -> EF-G.GDP + EF-Tu.GDP + RF1_mono_inact + RF3_mono.GDP_inact + Rrf_mono_inact + b3868 [aa] + b3868_mRNA_2 + GDP C10H12N5O11P2 + glu1_tRNA + 3 H+ + 3 Phosphate + rib_70. tl_term_b3868_1_rib2, no gene assigned.
- 27 RF1_mono + 27 RF3_mono.GDP + 27 Rrf_mono + rib_70_elo2_b3868_27_cplx <-> tl_term_b3868_27_rib_cplx. tl_term_b3868_27_rib1, no gene assigned.
- 27 GTP C10H12N5O14P3 + 54 H2O + tl_term_b3868_27_rib_cplx -> 27 EF-G.GDP + 27 EF-Tu.GDP + 27 RF1_mono_inact + 27 RF3_mono.GDP_inact + 27 Rrf_mono_inact + 27 b3868 [aa] + b3868_mRNA_2 + 27 GDP C10H12N5O11P2 + 27 glu1_tRNA + 81 H+ + 81 Phosphate + 27 rib_70. tl_term_b3868_27_rib2, no gene assigned.
- 10 RF1_mono + 10 RF3_mono.GDP + 10 Rrf_mono + rib_70_elo2_b3869_10_cplx <-> tl_term_b3869_10_rib_cplx. tl_term_b3869_10_rib1, no gene assigned.
- 10 GTP C10H12N5O14P3 + 20 H2O + tl_term_b3869_10_rib_cplx -> 10 EF-G.GDP + 10 EF-Tu.GDP + 10 RF1_mono_inact + 10 RF3_mono.GDP_inact + 10 Rrf_mono_inact + 10 b3869 [aa] + b3869_mRNA_2 + 10 GDP C10H12N5O11P2 + 30 H+ + 10 lys1_tRNA + 30 Phosphate + 10 rib_70. tl_term_b3869_10_rib2, no gene assigned.
- b3869_mRNA_2 -> b3869_mRNA_1 + b3869_min_slack + b3869_max_slack. b3869_CONV2, no gene assigned.
- 10 RF2_mono + 10 RF3_mono.GDP + 10 Rrf_mono + rib_70_elo2_b3869_10_cplx <-> tl_term_b3869_10_rib_cplx2. tl_term_b3869_10_rib_RF2_1, no gene assigned.
- 10 GTP C10H12N5O14P3 + 20 H2O + tl_term_b3869_10_rib_cplx2 -> 10 EF-G.GDP + 10 EF-Tu.GDP + 10 RF2_mono_inact + 10 RF3_mono.GDP_inact + 10 Rrf_mono_inact + 10 b3869 [aa] + b3869_mRNA_2 + 10 GDP C10H12N5O11P2 + 30 H+ + 10 lys1_tRNA + 30 Phosphate + 10 rib_70. tl_term_b3869_10_rib_RF2_2, no gene assigned.
- RF1_mono + RF3_mono.GDP + Rrf_mono + rib_70_elo2_b3869_1_cplx <-> tl_term_b3869_1_rib_cplx. tl_term_b3869_1_rib1, no gene assigned.
- GTP C10H12N5O14P3 + 2 H2O + tl_term_b3869_1_rib_cplx -> EF-G.GDP + EF-Tu.GDP + RF1_mono_inact + RF3_mono.GDP_inact + Rrf_mono_inact + b3869 [aa] + b3869_mRNA_2 + GDP C10H12N5O11P2 + 3 H+ + lys1_tRNA + 3 Phosphate + rib_70. tl_term_b3869_1_rib2, no gene assigned.
- RF2_mono + RF3_mono.GDP + Rrf_mono + rib_70_elo2_b3869_1_cplx <-> tl_term_b3869_1_rib_cplx2. tl_term_b3869_1_rib_RF2_1, no gene assigned.
- GTP C10H12N5O14P3 + 2 H2O + tl_term_b3869_1_rib_cplx2 -> EF-G.GDP + EF-Tu.GDP + RF2_mono_inact + RF3_mono.GDP_inact + Rrf_mono_inact + b3869 [aa] + b3869_mRNA_2 + GDP C10H12N5O11P2 + 3 H+ + lys1_tRNA + 3 Phosphate + rib_70. tl_term_b3869_1_rib_RF2_2, no gene assigned.
- 20 RF1_mono + 20 RF3_mono.GDP + 20 Rrf_mono + rib_70_elo2_b3869_20_cplx <-> tl_term_b3869_20_rib_cplx. tl_term_b3869_20_rib1, no gene assigned.
- 20 GTP C10H12N5O14P3 + 40 H2O + tl_term_b3869_20_rib_cplx -> 20 EF-G.GDP + 20 EF-Tu.GDP + 20 RF1_mono_inact + 20 RF3_mono.GDP_inact + 20 Rrf_mono_inact + 20 b3869 [aa] + b3869_mRNA_2 + 20 GDP C10H12N5O11P2 + 60 H+ + 20 lys1_tRNA + 60 Phosphate + 20 rib_70. tl_term_b3869_20_rib2, no gene assigned.
- 20 RF2_mono + 20 RF3_mono.GDP + 20 Rrf_mono + rib_70_elo2_b3869_20_cplx <-> tl_term_b3869_20_rib_cplx2. tl_term_b3869_20_rib_RF2_1, no gene assigned.
- 20 GTP C10H12N5O14P3 + 40 H2O + tl_term_b3869_20_rib_cplx2 -> 20 EF-G.GDP + 20 EF-Tu.GDP + 20 RF2_mono_inact + 20 RF3_mono.GDP_inact + 20 Rrf_mono_inact + 20 b3869 [aa] + b3869_mRNA_2 + 20 GDP C10H12N5O11P2 + 60 H+ + 20 lys1_tRNA + 60 Phosphate + 20 rib_70. tl_term_b3869_20_rib_RF2_2, no gene assigned.
- 13 RF1_mono + 13 RF3_mono.GDP + 13 Rrf_mono + rib_70_elo2_b3870_13_cplx <-> tl_term_b3870_13_rib_cplx. tl_term_b3870_13_rib1, no gene assigned.
- 13 GTP C10H12N5O14P3 + 26 H2O + tl_term_b3870_13_rib_cplx -> 13 EF-G.GDP + 13 EF-Tu.GDP + 13 RF1_mono_inact + 13 RF3_mono.GDP_inact + 13 Rrf_mono_inact + 13 b3870 [aa] + b3870_mRNA_2 + 13 GDP C10H12N5O11P2 + 39 H+ + 39 Phosphate + 13 rib_70 + 13 val2_tRNA. tl_term_b3870_13_rib2, no gene assigned.
- b3870_mRNA_2 -> b3870_mRNA_1 + b3870_min_slack + b3870_max_slack. b3870_CONV2, no gene assigned.
- 13 RF2_mono + 13 RF3_mono.GDP + 13 Rrf_mono + rib_70_elo2_b3870_13_cplx <-> tl_term_b3870_13_rib_cplx2. tl_term_b3870_13_rib_RF2_1, no gene assigned.
- 13 GTP C10H12N5O14P3 + 26 H2O + tl_term_b3870_13_rib_cplx2 -> 13 EF-G.GDP + 13 EF-Tu.GDP + 13 RF2_mono_inact + 13 RF3_mono.GDP_inact + 13 Rrf_mono_inact + 13 b3870 [aa] + b3870_mRNA_2 + 13 GDP C10H12N5O11P2 + 39 H+ + 39 Phosphate + 13 rib_70 + 13 val2_tRNA. tl_term_b3870_13_rib_RF2_2, no gene assigned.
- RF1_mono + RF3_mono.GDP + Rrf_mono + rib_70_elo2_b3870_1_cplx <-> tl_term_b3870_1_rib_cplx. tl_term_b3870_1_rib1, no gene assigned.
- GTP C10H12N5O14P3 + 2 H2O + tl_term_b3870_1_rib_cplx -> EF-G.GDP + EF-Tu.GDP + RF1_mono_inact + RF3_mono.GDP_inact + Rrf_mono_inact + b3870 [aa] + b3870_mRNA_2 + GDP C10H12N5O11P2 + 3 H+ + 3 Phosphate + rib_70 + val2_tRNA. tl_term_b3870_1_rib2, no gene assigned.
- RF2_mono + RF3_mono.GDP + Rrf_mono + rib_70_elo2_b3870_1_cplx <-> tl_term_b3870_1_rib_cplx2. tl_term_b3870_1_rib_RF2_1, no gene assigned.
- GTP C10H12N5O14P3 + 2 H2O + tl_term_b3870_1_rib_cplx2 -> EF-G.GDP + EF-Tu.GDP + RF2_mono_inact + RF3_mono.GDP_inact + Rrf_mono_inact + b3870 [aa] + b3870_mRNA_2 + GDP C10H12N5O11P2 + 3 H+ + 3 Phosphate + rib_70 + val2_tRNA. tl_term_b3870_1_rib_RF2_2, no gene assigned.
- 27 RF1_mono + 27 RF3_mono.GDP + 27 Rrf_mono + rib_70_elo2_b3870_27_cplx <-> tl_term_b3870_27_rib_cplx. tl_term_b3870_27_rib1, no gene assigned.
- 27 GTP C10H12N5O14P3 + 54 H2O + tl_term_b3870_27_rib_cplx -> 27 EF-G.GDP + 27 EF-Tu.GDP + 27 RF1_mono_inact + 27 RF3_mono.GDP_inact + 27 Rrf_mono_inact + 27 b3870 [aa] + b3870_mRNA_2 + 27 GDP C10H12N5O11P2 + 81 H+ + 81 Phosphate + 27 rib_70 + 27 val2_tRNA. tl_term_b3870_27_rib2, no gene assigned.
- 27 RF2_mono + 27 RF3_mono.GDP + 27 Rrf_mono + rib_70_elo2_b3870_27_cplx <-> tl_term_b3870_27_rib_cplx2. tl_term_b3870_27_rib_RF2_1, no gene assigned.